Alanine, aspartate and glutamate metabolism - Pantoea vagans FDAARGOS_160
KEGG pathway pagg00250
Organism: Pantoea vagans FDAARGOS_160 (Prokaryotes > Bacteria > Enterobacteria > Pantoea)
Projected from a reference pathway through KEGG orthologs, so not all of it need apply to this organism.
Class: Metabolism > Amino acid metabolism

[GABA (gamma-Aminobutyrate) shunt (module M00027, partly present)]
1) L-Glutamate => 4-Aminobutanoate. Reaction R00261. No gene is listed for this step.
2) 4-Aminobutanoate <=> Succinate semialdehyde. 4-Aminobutanoate + 2-Oxoglutarate <=> Succinate semialdehyde + L-Glutamate (R01648, EC 2.6.1.19). Catalysed by 4-aminobutyrate aminotransferase: gabT (AL522_01405); 4-aminobutyrate aminotransferase / (S)-3-amino-2-methylpropionate transaminase / 5-aminovalerate transaminase: gabT (AL522_16315).
3) Succinate semialdehyde => Succinate. Succinate semialdehyde + NAD+ + H2O <=> Succinate + NADH + H+ (R00713, EC 1.2.1.16, 1.2.1.24). Catalysed by succinate-semialdehyde dehydrogenase / glutarate-semialdehyde dehydrogenase: AL522_18850, AL522_21230, AL522_16375, AL522_11255; succinate-semialdehyde dehydrogenase: AL522_00980. Alternatively: Succinate semialdehyde + NADP+ + H2O <=> Succinate + NADPH + H+ (R00714, EC 1.2.1.16, 1.2.1.79). Catalysed by succinate-semialdehyde dehydrogenase / glutarate-semialdehyde dehydrogenase: AL522_18850, AL522_21230, AL522_16375, AL522_11255; succinate-semialdehyde dehydrogenase: AL522_00980.

[Further reactions]
L-Glutamate <=> Ammonia + 2-Oxoglutarate. L-Glutamate + NAD+ + H2O <=> 2-Oxoglutarate + Ammonia + NADH + H+ (R00243, EC 1.4.1.3). Catalysed by glutamate dehydrogenase (NAD(P)+): AL522_01970.
L-Glutamate <=> Ammonia + 2-Oxoglutarate. L-Glutamate + NADP+ + H2O <=> 2-Oxoglutarate + Ammonia + NADPH + H+ (R00248, EC 1.4.1.13, 1.4.1.3). Catalysed by glutamate dehydrogenase (NAD(P)+): AL522_01970; glutamate synthase (NADPH) large chain: AL522_06265.
L-Glutamine + 2-Oxoglutarate => L-Glutamate. 2 L-Glutamate + NADP+ <=> L-Glutamine + 2-Oxoglutarate + NADPH + H+ (R00114, EC 1.4.1.13). Catalysed by glutamate synthase (NADPH) large chain: AL522_06265.
L-Glutamate => L-Glutamine. ATP + L-Glutamate + Ammonia <=> ADP + Orthophosphate + L-Glutamine (R00253, EC 6.3.1.2). Catalysed by glutamine synthetase: glnA (AL522_04255).
L-Glutamine => Ammonia + L-Glutamate. L-Glutamine + H2O <=> L-Glutamate + Ammonia (R00256, EC 3.5.1.2, 6.3.5.5). Catalysed by glutaminase: AL522_02470; carbamoyl-phosphate synthase large subunit: carB (AL522_07395); carbamoyl-phosphate synthase small subunit: AL522_07390.
L-Glutamine => Carbamoyl phosphate. 2 ATP + L-Glutamine + HCO3- + H2O <=> 2 ADP + Orthophosphate + L-Glutamate + Carbamoyl phosphate (R00575, EC 6.3.5.5). Catalysed by carbamoyl-phosphate synthase large subunit: carB; carbamoyl-phosphate synthase small subunit: AL522_07390.
2-Oxoglutaramate => 2-Oxoglutarate. 2-Oxoglutaramate + H2O <=> 2-Oxoglutarate + Ammonia (R00269, EC 3.5.1.3). Catalysed by omega-amidase: AL522_08265.
L-Glutamine => D-Glucosamine 6-phosphate. L-Glutamine + D-Fructose 6-phosphate <=> L-Glutamate + D-Glucosamine 6-phosphate (R00768, EC 2.6.1.16). Catalysed by glutamine---fructose-6-phosphate transaminase (isomerizing): glmS (AL522_04475).
L-Glutamine => 5-Phosphoribosylamine. 5-Phosphoribosylamine + Diphosphate + L-Glutamate <=> L-Glutamine + 5-Phospho-alpha-D-ribose 1-diphosphate + H2O (R01072, EC 2.4.2.14). Catalysed by amidophosphoribosyltransferase: AL522_17645.
(S)-1-Pyrroline-5-carboxylate <=> L-Glutamate. (S)-1-Pyrroline-5-carboxylate + NAD+ + 2 H2O <=> L-Glutamate + NADH + H+ (R00707, EC 1.2.1.88). Catalysed by RHH-type transcriptional regulator, proline utilization regulon repressor / proline dehydrogenase / delta 1-pyrroline-5-carboxylate dehydrogenase: putA (AL522_15695).
(S)-1-Pyrroline-5-carboxylate <=> L-Glutamate. (S)-1-Pyrroline-5-carboxylate + NADP+ + 2 H2O <=> L-Glutamate + NADPH + H+ (R00708, EC 1.2.1.88). Catalysed by RHH-type transcriptional regulator, proline utilization regulon repressor / proline dehydrogenase / delta 1-pyrroline-5-carboxylate dehydrogenase: putA.
L-Alanine <=> Pyruvate. L-Alanine + 2-Oxoglutarate <=> Pyruvate + L-Glutamate (R00258, EC 2.6.1.2). Catalysed by alanine-synthesizing transaminase: AL522_17570.
2-Oxosuccinamate => Oxaloacetate. 2-Oxosuccinamate + H2O <=> Oxaloacetate + Ammonia (R00348, EC 3.5.1.3). Catalysed by omega-amidase: AL522_08265.
L-Aspartate <=> Oxaloacetate. L-Aspartate + 2-Oxoglutarate <=> Oxaloacetate + L-Glutamate (R00355, EC 2.6.1.1). Catalysed by aspartate aminotransferase: AL522_00705, AL522_19485; aspartate aminotransferase: AL522_11055.
L-Aspartate => Oxaloacetate. L-Aspartate + H2O + Oxygen <=> Oxaloacetate + Ammonia + Hydrogen peroxide (R00357, EC 1.4.3.16). Catalysed by L-aspartate oxidase: AL522_18645.
L-Asparagine => L-Aspartate. L-Asparagine + H2O <=> L-Aspartate + Ammonia (R00485, EC 3.5.1.1). Catalysed by L-asparaginase: AL522_14970; L-asparaginase / beta-aspartyl-peptidase: AL522_10675.
L-Aspartate => Fumarate. L-Aspartate <=> Fumarate + Ammonia (R00490, EC 4.3.1.1). Catalysed by aspartate ammonia-lyase: aspA (AL522_06170).
L-Aspartate <=> L-Asparagine. ATP + L-Aspartate + L-Glutamine + H2O <=> AMP + Diphosphate + L-Asparagine + L-Glutamate (R00578, EC 6.3.5.4). Catalysed by asparagine synthase (glutamine-hydrolysing): asnB (AL522_09905).
L-Aspartate => N6-(1,2-Dicarboxyethyl)-AMP. GTP + IMP + L-Aspartate <=> GDP + Orthophosphate + N6-(1,2-Dicarboxyethyl)-AMP (R01135, EC 6.3.4.4). Catalysed by adenylosuccinate synthase: AL522_21105.
N6-(1,2-Dicarboxyethyl)-AMP => Fumarate. N6-(1,2-Dicarboxyethyl)-AMP <=> Fumarate + AMP (R01083, EC 4.3.2.2). Catalysed by adenylosuccinate lyase: AL522_11985.
L-Aspartate => N-Carbamoyl-L-aspartate. Carbamoyl phosphate + L-Aspartate <=> Orthophosphate + N-Carbamoyl-L-aspartate (R01397, EC 2.1.3.2). Catalysed by aspartate carbamoyltransferase catalytic subunit: AL522_06685; aspartate carbamoyltransferase regulatory subunit: AL522_06680.
L-Aspartate => N-(L-Arginino)succinate. ATP + L-Citrulline + L-Aspartate <=> AMP + Diphosphate + N-(L-Arginino)succinate (R01954, EC 6.3.4.5). Catalysed by argininosuccinate synthase: AL522_03810.
N-(L-Arginino)succinate => Fumarate. N-(L-Arginino)succinate <=> Fumarate + L-Arginine (R01086, EC 4.3.2.1). Catalysed by argininosuccinate lyase: AL522_03805.

[Compounds on the reference map, across all species]
Ammonia; Pyruvate; L-Glutamate; 2-Oxoglutarate; Oxaloacetate; L-Alanine; Succinate; L-Aspartate; L-Glutamine; Fumarate; L-Asparagine; Citrate; Carbamoyl phosphate; Succinate semialdehyde; 4-Aminobutanoate; D-Glucosamine 6-phosphate; D-Aspartate; N-Carbamoyl-L-aspartate; 2-Oxoglutaramate; N-Acetyl-L-aspartate; 2-Oxosuccinamate; 5-Phosphoribosylamine; N-(L-Arginino)succinate; N6-(1,2-Dicarboxyethyl)-AMP; (S)-1-Pyrroline-5-carboxylate; N-Acetylaspartylglutamate; beta-Citryl-L-glutamate; N-Acetylaspartylglutamylglutamate

[Related pathways]
Glycolysis / Gluconeogenesis; Citrate cycle (TCA cycle); Arginine biosynthesis; Purine metabolism; Pyrimidine metabolism; Glycine, serine and threonine metabolism; Monobactam biosynthesis; Lysine biosynthesis; Arginine and proline metabolism; Histidine metabolism; beta-Alanine metabolism; Cyanoamino acid metabolism; D-Amino acid metabolism; Glutathione metabolism; Amino sugar and nucleotide sugar metabolism; Pyruvate metabolism; Glyoxylate and dicarboxylate metabolism; Butanoate metabolism; C5-Branched dibasic acid metabolism; Nicotinate and nicotinamide metabolism; Pantothenate and CoA biosynthesis; Porphyrin metabolism; Nitrogen metabolism
